Glycine and Serine Metabolism in Cohnella laeviribosi DSM 21336
Subsystem of EMBL GEMs Cohnella laeviribosi DSM 21336, a genome-scale metabolic model of Cohnella laeviribosi DSM 21336. It holds 9 reactions and 11 genes.
The model file names no subsystems; reactions are grouped by the subsystem or pathway that their identifiers have in BiGG, VMH, KEGG or MetaCyc, so a group may be only a fragment of its pathway.

reaction | equation | compartment | EC | gene rule | PMID
D-serine dehydrogenase | NADP+ + D-Serine ⇌ 2-Aminomalonate semialdehyde + H+ + NADPH | cytosol | - | WP_019006600.1 | -
L-serine dehydrogenase | NADP+ + L-Serine ⇌ 2-Aminomalonate semialdehyde + H+ + NADPH | cytosol | 1.1.1.276 | WP_019006600.1 | -
Glycine hydroxymethyltransferase, reversible | L-Serine + 5,6,7,8-Tetrahydrofolate ⇌ Glycine + H2O + 5,10-Methylenetetrahydrofolate | cytosol | 2.1.2.1 | WP_019006855.1 | -
Glycerate kinase | ATP + (R)-Glycerate → D-Glycerate 2-phosphate + ADP + H+ | cytosol | 2.7.1.31 | - | -
Phosphoglycerate dehydrogenase | 3-Phospho-D-glycerate + NAD+ → 3-Phosphohydroxypyruvate + H+ + NADH | cytosol | 1.1.1.95 | WP_019005869.1 or WP_019006471.1 or WP_019007059.1 | -
Phosphoserine transaminase | 3-Phosphohydroxypyruvate + L-Glutamate → 2-Oxoglutarate + O-Phospho-L-serine | cytosol | 2.6.1.52 | WP_019005008.1 | -
Sarcosine oxidase | H2O + O2 + Sarcosine → Formaldehyde + Glycine + Hydrogen peroxide | cytosol | 1.5.3.1 | WP_019004665.1 or WP_019007565.1 | -
L-serine deaminase | L-Serine → Ammonium + Pyruvate | cytosol | 4.3.1.19 | WP_019006952.1 and WP_019006953.1 | -
L-threonine dehydrogenase | NAD+ + L-Threonine → L-2-Amino-3-oxobutanoate + H+ + NADH | cytosol | 1.1.1.103 | WP_083931917.1 | -

Genes: WP_019006600.1, WP_019006855.1, WP_019005869.1, WP_019006471.1, WP_019007059.1, WP_019005008.1, WP_019004665.1, WP_019007565.1, WP_019006952.1, WP_019006953.1, WP_083931917.1